# Metabolic pathways - Nostoc sp. UHCC 0870 (part 3 of 3)
KEGG pathway nosc01100
Organism: Nostoc sp. UHCC 0870 (Prokaryotes > Bacteria > Cyanobacteriota > Nostoc)
Projected from a reference pathway through KEGG orthologs, so not all of it need apply to this organism.
Only part of this genome's gene assignments is listed here.

[Further reactions]
Indoleglycerol phosphate <=> Indole. Indoleglycerol phosphate <=> Indole + D-Glyceraldehyde 3-phosphate (R02340, EC 4.2.1.20). Catalysed by tryptophan synthase alpha chain: trpA.
3-Methyl-2-oxobutanoic acid <=> 2-Dehydropantoate. 5,10-Methylenetetrahydrofolate + 3-Methyl-2-oxobutanoic acid + H2O <=> Tetrahydrofolate + 2-Dehydropantoate (R01226, EC 2.1.2.11). Catalysed by 3-methyl-2-oxobutanoate hydroxymethyltransferase: panB (L6494_18050).
Pantetheine 4'-phosphate <=> Dephospho-CoA. ATP + Pantetheine 4'-phosphate <=> Diphosphate + Dephospho-CoA (R03035, EC 2.7.7.3). Catalysed by pantetheine-phosphate adenylyltransferase: coaD (L6494_14870).
Nitrogen <=> Ammonia. 16 ATP + Nitrogen + 8 Reduced ferredoxin + 8 H+ + 16 H2O <=> 16 Orthophosphate + 16 ADP + 8 Oxidized ferredoxin + 2 Ammonia + Hydrogen (R05185, EC 1.18.6.1). Catalysed by nitrogenase molybdenum-iron protein alpha chain: nifD (L6494_14735); nitrogenase iron protein NifH: nifH (L6494_24415).
Acetate <=> Acetyl-CoA. ATP + Acetate + CoA <=> AMP + Diphosphate + Acetyl-CoA (R00235, EC 6.2.1.1). Catalysed by acetyl-CoA synthetase: acs (L6494_23650).
10-Formyltetrahydrofolate <=> 5,10-Methenyltetrahydrofolate. 5,10-Methenyltetrahydrofolate + H2O <=> 10-Formyltetrahydrofolate + H+ (R01655, EC 3.5.4.9). Catalysed by methylenetetrahydrofolate dehydrogenase (NADP+) / methenyltetrahydrofolate cyclohydrolase: folD (L6494_12265).
5,10-Methenyltetrahydrofolate <=> 5,10-Methylenetetrahydrofolate. 5,10-Methylenetetrahydrofolate + NADP+ <=> 5,10-Methenyltetrahydrofolate + NADPH (R01220, EC 1.5.1.5). Catalysed by methylenetetrahydrofolate dehydrogenase (NADP+) / methenyltetrahydrofolate cyclohydrolase: folD.
IMP <=> Inosine. IMP + H2O <=> Inosine + Orthophosphate (R01126, EC 3.1.3.5). Catalysed by 5'/3'-nucleotidase: surE (L6494_01725), surE (L6494_02085).
AMP <=> Adenosine. AMP + H2O <=> Adenosine + Orthophosphate (R00183, EC 3.1.3.5). Catalysed by 5'/3'-nucleotidase: surE.
Orotate + 5-Phospho-alpha-D-ribose 1-diphosphate <=> Orotidine 5'-phosphate. Orotidine 5'-phosphate + Diphosphate <=> Orotate + 5-Phospho-alpha-D-ribose 1-diphosphate (R01870, EC 2.4.2.10). Catalysed by orotate phosphoribosyltransferase: pyrE (L6494_22640).
Orotidine 5'-phosphate <=> UMP. Orotidine 5'-phosphate <=> UMP + CO2 (R00965, EC 4.1.1.23). Catalysed by orotidine-5'-phosphate decarboxylase: pyrF (L6494_14090).
5-Amino-6-(1-D-ribitylamino)uracil <=> 5-Amino-5-(4-hydroxybenzyl)-6-(D-ribitylimino)-5,6-dihydrouracil. 5-Amino-6-(1-D-ribitylamino)uracil + L-Tyrosine + S-Adenosyl-L-methionine <=> 5-Amino-5-(4-hydroxybenzyl)-6-(D-ribitylimino)-5,6-dihydrouracil + Iminoglycine + L-Methionine + 5'-Deoxyadenosine (R12161, EC 2.5.1.147). Catalysed by 5-amino-6-(D-ribitylamino)uracil---L-tyrosine 4-hydroxyphenyl transferase: cofH (L6494_23305).
ADP-glucose <=> Amylose. ADP-glucose + Amylose <=> ADP + Amylose (R02421, EC 2.4.1.21). Catalysed by starch synthase: glgA (L6494_06935), glgA (L6494_06970).
L-Threonine <=> 2-Oxobutanoate. L-Threonine <=> 2-Oxobutanoate + Ammonia (R00996, EC 4.3.1.19). Catalysed by threonine dehydratase: ilvA (L6494_19620).
(2R)-3-Sulfolactate <=> 3-Sulfopyruvate. (2R)-3-Sulfolactate + NAD+ <=> 3-Sulfopyruvate + NADH + H+ (R07136, EC 1.1.1.37). Catalysed by malate dehydrogenase: mdh.
Iminoaspartate <=> Quinolinate. Quinolinate + 2 H2O + Orthophosphate <=> Iminoaspartate + Glycerone phosphate (R04292, EC 2.5.1.72). Catalysed by quinolinate synthase: nadA (L6494_01820).
GTP <=> (8S)-3',8-Cyclo-7,8-dihydroguanosine 5'-triphosphate. GTP + S-Adenosyl-L-methionine + Reduced acceptor <=> (8S)-3',8-Cyclo-7,8-dihydroguanosine 5'-triphosphate + 5'-Deoxyadenosine + L-Methionine + Acceptor (R09394, EC 4.1.99.22). Catalysed by GTP 3',8-cyclase: moaA (L6494_26580).
(8S)-3',8-Cyclo-7,8-dihydroguanosine 5'-triphosphate <=> Precursor Z. (8S)-3',8-Cyclo-7,8-dihydroguanosine 5'-triphosphate + H2O <=> Precursor Z + Diphosphate (R11372, EC 4.6.1.17). Catalysed by cyclic pyranopterin monophosphate synthase: moaC (L6494_01680).
L-Serine <=> Pyruvate. L-Serine <=> Pyruvate + Ammonia (R00220, EC 4.3.1.19). Catalysed by threonine dehydratase: ilvA.
8-Amino-7-(carboxyamino)nonanoate <=> Dethiobiotin. 8-Amino-7-(carboxyamino)nonanoate + ATP <=> Dethiobiotin + ADP + Orthophosphate (R12934, EC 6.3.3.3). Catalysed by dethiobiotin synthetase: bioD.
dTDP-glucose <=> dTDP-4-oxo-6-deoxy-D-glucose. dTDP-glucose <=> dTDP-4-oxo-6-deoxy-D-glucose + H2O (R06513, EC 4.2.1.46). Catalysed by dTDP-glucose 4,6-dehydratase: rfbB (L6494_19685).
D-Glucose 1-phosphate <=> CDP-glucose. CTP + D-Glucose 1-phosphate <=> Diphosphate + CDP-glucose (R00956, EC 2.7.7.33). Catalysed by glucose-1-phosphate cytidylyltransferase: rfbF (L6494_07940).
UDP-alpha-D-galactose <=> UDP-glucose. UDP-glucose <=> UDP-alpha-D-galactose (R00291, EC 5.1.3.2). Catalysed by UDP-glucose 4-epimerase: galE (L6494_01445), galE (L6494_11085).
(S)-1-Pyrroline-5-carboxylate <=> L-Proline. L-Proline + NAD+ <=> (S)-1-Pyrroline-5-carboxylate + NADH + H+ (R01248, EC 1.5.1.2). Catalysed by pyrroline-5-carboxylate reductase: proC.
GMP <=> Guanosine. GMP + H2O <=> Guanosine + Orthophosphate (R01227, EC 3.1.3.5). Catalysed by 5'/3'-nucleotidase: surE.
L-Arogenate <=> L-Phenylalanine. L-Arogenate <=> L-Phenylalanine + H2O + CO2 (R00691, EC 4.2.1.51). Catalysed by prephenate dehydratase: pheA.
gamma-L-Glutamyl-L-cysteine <=> Glutathione. ATP + gamma-L-Glutamyl-L-cysteine + Glycine <=> ADP + Orthophosphate + Glutathione (R00497, EC 6.3.2.3). Catalysed by glutathione synthase: gshB (L6494_12890).
Starch <=> D-Glucose 1-phosphate. Starch + Orthophosphate <=> Amylose + D-Glucose 1-phosphate (R02111, EC 2.4.1.1). Catalysed by glycogen phosphorylase: glgP (L6494_17380); 4-alpha-glucanotransferase: malQ (L6494_16800).
UDP-N-acetyl-alpha-D-glucosamine <=> UDP-N-acetyl-D-mannosamine (R00420, EC 5.1.3.14). Catalysed by UDP-N-acetylglucosamine 2-epimerase (non-hydrolysing): wecB (L6494_06955).
Ubiquinone + NADH + H+ => Ubiquinol + NAD+. Ubiquinone + NADH + H+ + 4 H+ <=> Ubiquinol + NAD+ + 4 H+ (R11945, EC 7.1.1.2). Catalysed by NAD(P)H-quinone oxidoreductase subunit 1: nuoH (L6494_15580); NAD(P)H-quinone oxidoreductase subunit 3: ndhC (L6494_11905); NAD(P)H-quinone oxidoreductase subunit 4L: nuoK (L6494_15595); NAD(P)H-quinone oxidoreductase subunit K: ndhK (L6494_11910).
Plastoquinol + Oxidized plastocyanin => Plastoquinone + Reduced plastocyanin. Plastoquinol + 2 Oxidized plastocyanin + 2 H+ <=> Plastoquinone + 2 Reduced plastocyanin + 4 H+ (R03817, EC 7.1.1.6). Catalysed by cytochrome b6-f complex iron-sulfur subunit: L6494_03075.
Plastoquinone + H2O => Plastoquinol + Oxygen. 2 H2O + 2 Plastoquinone + 4 hn <=> Oxygen + 2 Plastoquinol (R09503, EC 1.10.3.9). Catalysed by photosystem II P680 reaction center D2 protein: psbD (L6494_12175), psbD (L6494_21265).
Reduced plastocyanin + Oxidized ferredoxin => Oxidized plastocyanin + Reduced ferredoxin. Reduced plastocyanin + Oxidized ferredoxin + hn <=> Oxidized plastocyanin + Reduced ferredoxin (R09542, EC 1.97.1.12). Catalysed by photosystem I P700 chlorophyll a apoprotein A2: psaB (L6494_01055); photosystem I iron-sulfur center: psaC (L6494_05890).
2-Oxoadipate <=> Glutaryl-CoA. 2-Oxoadipate + CoA + NAD+ <=> Glutaryl-CoA + CO2 + NADH + H+ (R01933, EC 1.2.1.-). Catalysed by dihydrolipoyl dehydrogenase: lpdA.
Malonyl-[acyl-carrier protein] + Hexadecanoyl-[acp] <=> 3-Oxostearoyl-[acp]. Hexadecanoyl-[acp] + Malonyl-[acyl-carrier protein] <=> 3-Oxostearoyl-[acp] + Acyl-carrier protein + CO2 (R07762, EC 2.3.1.179). Catalysed by 3-oxoacyl-[acyl-carrier-protein] synthase II: fabF.
(2E)-Octadecenoyl-[acp] <=> Octadecanoyl-[acyl-carrier protein]. (2E)-Octadecenoyl-[acp] + NADH + H+ <=> Octadecanoyl-[acyl-carrier protein] + NAD+ (R07765, EC 1.3.1.9). Catalysed by enoyl-[acyl-carrier protein] reductase I: fabI.
L-Glutamate <=> L-Glutamine. L-Glutamine + H2O <=> L-Glutamate + Ammonia (R00256, EC 3.5.1.2, 6.3.5.5). Catalysed by carbamoyl-phosphate synthase large subunit: L6494_24030; carbamoyl-phosphate synthase small subunit: carA; phosphoribosylformylglycinamidine synthase subunit PurQ / glutaminase: purQ.
L-Glutamate <=> D-Glutamate (R00260, EC 5.1.1.3). Catalysed by glutamate racemase: murI (L6494_10600).
L-Glutamate <=> (S)-1-Pyrroline-5-carboxylate. (S)-1-Pyrroline-5-carboxylate + NAD+ + 2 H2O <=> L-Glutamate + NADH + H+ (R00707, EC 1.2.1.88). Catalysed by RHH-type transcriptional regulator, proline utilization regulon repressor / proline dehydrogenase / delta 1-pyrroline-5-carboxylate dehydrogenase: pruA.
L-erythro-4-Hydroxyglutamate <=> L-1-Pyrroline-3-hydroxy-5-carboxylate. L-1-Pyrroline-3-hydroxy-5-carboxylate + NAD+ + 2 H2O <=> L-erythro-4-Hydroxyglutamate + NADH + H+ (R04444, EC 1.2.1.88). Catalysed by RHH-type transcriptional regulator, proline utilization regulon repressor / proline dehydrogenase / delta 1-pyrroline-5-carboxylate dehydrogenase: pruA.
L-erythro-4-Hydroxyglutamate <=> L-1-Pyrroline-3-hydroxy-5-carboxylate. L-1-Pyrroline-3-hydroxy-5-carboxylate + NADP+ + 2 H2O <=> L-erythro-4-Hydroxyglutamate + NADPH + H+ (R04445, EC 1.2.1.88). Catalysed by RHH-type transcriptional regulator, proline utilization regulon repressor / proline dehydrogenase / delta 1-pyrroline-5-carboxylate dehydrogenase: pruA.
L-erythro-4-Hydroxyglutamate <=> L-4-Hydroxyglutamate semialdehyde. L-erythro-4-Hydroxyglutamate + NADH + H+ <=> L-4-Hydroxyglutamate semialdehyde + NAD+ + H2O (R05051, EC 1.2.1.88). Catalysed by RHH-type transcriptional regulator, proline utilization regulon repressor / proline dehydrogenase / delta 1-pyrroline-5-carboxylate dehydrogenase: pruA.
Glyoxylate <=> Glycolate. Glycolate + Acceptor <=> Glyoxylate + Reduced acceptor (R00476, EC 1.1.99.14). Catalysed by glycolate dehydrogenase FAD-linked subunit: glcD.
L-Serine + Glyoxylate <=> Glycine + Hydroxypyruvate. L-Serine + Pyruvate <=> Hydroxypyruvate + L-Alanine (R00585, EC 2.6.1.51). Catalysed by alanine-glyoxylate transaminase / serine-glyoxylate transaminase / serine-pyruvate transaminase: L6494_25615.
Acetate <=> Acetyl adenylate. ATP + Acetate <=> Diphosphate + Acetyl adenylate (R00316, EC 6.2.1.1). Catalysed by acetyl-CoA synthetase: acs.
Acetyl adenylate <=> Acetyl-CoA. Acetyl adenylate + CoA <=> AMP + Acetyl-CoA (R00236, EC 6.2.1.1). Catalysed by acetyl-CoA synthetase: acs.
Methylphosphonate <=> alpha-D-Ribose 1-methylphosphonate 5-triphosphate. ATP + Methylphosphonate <=> alpha-D-Ribose 1-methylphosphonate 5-triphosphate + Adenine (R10185, EC 2.7.8.37). Catalysed by alpha-D-ribose 1-methylphosphonate 5-triphosphate synthase subunit PhnL: phnL (L6494_05205); alpha-D-ribose 1-methylphosphonate 5-triphosphate synthase subunit PhnH: phnH (L6494_05170); alpha-D-ribose 1-methylphosphonate 5-triphosphate synthase subunit PhnG: phnG (L6494_05165).
Pyruvate <=> Acetyl-CoA. Acetyl-CoA + Formate <=> CoA + Pyruvate (R00212, EC 2.3.1.54). Catalysed by formate C-acetyltransferase: pflB (L6494_02045).
D-Alanine <=> D-Alanyl-D-alanine. ATP + 2 D-Alanine <=> ADP + Orthophosphate + D-Alanyl-D-alanine (R01150, EC 6.3.2.4). Catalysed by D-alanine-D-alanine ligase: L6494_07755.
2-Oxoglutarate <=> Succinyl-CoA. 2-Oxoglutarate + CoA + NAD+ <=> Succinyl-CoA + CO2 + NADH + H+ (R08549, EC 1.2.1.105). Catalysed by dihydrolipoyl dehydrogenase: lpdA.
D-Glutamate <=> D-Glutamine. D-Glutamine + H2O <=> D-Glutamate + Ammonia (R01579, EC 3.5.1.2). Catalysed by phosphoribosylformylglycinamidine synthase subunit PurQ / glutaminase: purQ.
2-Benzylmalic acid <=> 3-Benzylmalic acid (R10501, EC 4.2.1.-). Catalysed by 3-benzylmalate isomerase: L6494_15890.
2-Phenylacetamide <=> Phenylacetic acid. 2-Phenylacetamide + H2O <=> Phenylacetic acid + Ammonia (R02540, EC 3.5.1.4). Catalysed by amidase: L6494_16365.
Xanthosine 5'-phosphate <=> Xanthosine. Xanthosine 5'-phosphate + H2O <=> Xanthosine + Orthophosphate (R02719, EC 3.1.3.5). Catalysed by 5'/3'-nucleotidase: surE.
GTP <=> dGTP. dGTP + Thioredoxin disulfide + H2O <=> GTP + Thioredoxin (R02020, EC 1.17.4.2). Catalysed by ribonucleotide reductase, class II: nrdJ (L6494_26200).
dGTP <=> dGMP. dGTP + H2O <=> dGMP + Diphosphate (R01855, EC 3.6.1.-). Catalysed by XTP/dITP diphosphohydrolase: rdgB (L6494_22570).
Deoxyguanosine <=> dGMP. dGMP + H2O <=> Deoxyguanosine + Orthophosphate (R01968, EC 3.1.3.5). Catalysed by 5'/3'-nucleotidase: surE.
Tetrahydrofolate <=> 10-Formyltetrahydrofolate. 10-Formyltetrahydrofolate + H2O <=> Formate + Tetrahydrofolate (R00944, EC 3.5.1.10). Catalysed by formyltetrahydrofolate deformylase: purU (L6494_08150).
Tetrahydrofolate <=> 10-Formyltetrahydrofolate. L-Methionyl-tRNA + 10-Formyltetrahydrofolate <=> Tetrahydrofolate + N-Formylmethionyl-tRNA (R03940, EC 2.1.2.9). Catalysed by methionyl-tRNA formyltransferase: fmt (L6494_05520).
Tetrahydrofolate <=> 5,10-Methenyltetrahydrofolate. 5'-Phosphoribosylglycinamide + 5,10-Methenyltetrahydrofolate + H2O <=> 5'-Phosphoribosyl-N-formylglycinamide + Tetrahydrofolate (R04326, EC 2.1.2.2). Catalysed by phosphoribosylglycinamide formyltransferase 1: purN.
3',5'-Cyclic AMP <=> AMP. 3',5'-Cyclic AMP + H2O <=> AMP (R00191, EC 3.1.4.53). Catalysed by 3',5'-cyclic-AMP phosphodiesterase: cpdA (L6494_19815).
ATP <=> dATP. dATP + Thioredoxin disulfide + H2O <=> ATP + Thioredoxin (R02014, EC 1.17.4.2). Catalysed by ribonucleotide reductase, class II: nrdJ.
dAMP <=> Deoxyadenosine. dAMP + H2O <=> Deoxyadenosine + Orthophosphate (R02088, EC 3.1.3.5). Catalysed by 5'/3'-nucleotidase: surE.
Phytyl diphosphate <=> Geranylgeranyl diphosphate. Geranylgeranyl diphosphate + 3 H+ + 3 NADPH <=> Phytyl diphosphate + 3 NADP+ (R02063, EC 1.3.1.83). Catalysed by geranylgeranyl diphosphate/geranylgeranyl-bacteriochlorophyllide a reductase: chlP (L6494_18210).
Dimethylallyl diphosphate <=> tRNA containing 6-isopentenyladenosine. Dimethylallyl diphosphate + tRNA adenine <=> Diphosphate + tRNA containing 6-isopentenyladenosine (R01122, EC 2.5.1.75). Catalysed by tRNA dimethylallyltransferase: miaA (L6494_17435).
2-Oxobutanoate <=> Propanoyl-CoA. 2-Oxobutanoate + CoA <=> Propanoyl-CoA + Formate (R06987, EC 2.3.1.54). Catalysed by formate C-acetyltransferase: pflB.
D-Fructose <=> D-Fructose 6-phosphate. ATP + D-Fructose <=> ADP + D-Fructose 6-phosphate (R00760, EC 2.7.1.4). Catalysed by fructokinase: L6494_21910.
D-Fructose 1-phosphate <=> Glycerone phosphate. D-Fructose 1-phosphate <=> Glycerone phosphate + D-Glyceraldehyde (R02568, EC 4.1.2.13). Catalysed by fructose-bisphosphate aldolase, class II: fba; fructose-bisphosphate aldolase, class I: L6494_03435.
CMP <=> Cytidine. CMP + H2O <=> Cytidine + Orthophosphate (R00511, EC 3.1.3.5). Catalysed by 5'/3'-nucleotidase: surE.
Uracil <=> Cytosine. Cytosine + H2O <=> Uracil + Ammonia (R00974, EC 3.5.4.1). Catalysed by cytosine/creatinine deaminase: L6494_00560.
CTP <=> dCTP. dCTP + Thioredoxin disulfide + H2O <=> CTP + Thioredoxin (R02022, EC 1.17.4.2). Catalysed by ribonucleotide reductase, class II: nrdJ.
dCTP <=> dUTP. dCTP + H2O <=> dUTP + Ammonia (R02325, EC 3.5.4.13). Catalysed by dCTP deaminase: dcd (L6494_12820).
dUTP <=> UTP. dUTP + Thioredoxin disulfide + H2O <=> UTP + Thioredoxin (R02023, EC 1.17.4.2). Catalysed by ribonucleotide reductase, class II: nrdJ.
dUDP <=> dUMP. ATP + dUMP <=> ADP + dUDP (R02098, EC 2.7.4.9). Catalysed by dTMP kinase: tmk.
N-Acetyl-D-glucosamine <=> N-Acetyl-D-mannosamine (R01207, EC 5.1.3.8). Catalysed by N-acylglucosamine 2-epimerase: L6494_26020.
Uroporphyrinogen I <=> Coproporphyrinogen I. Uroporphyrinogen I <=> Coproporphyrinogen I + 4 CO2 (R04972, EC 4.1.1.37). Catalysed by uroporphyrinogen decarboxylase: hemE.
Protoporphyrin <=> Magnesium protoporphyrin. ATP + Protoporphyrin + Magnesium cation + H2O <=> ADP + Orthophosphate + Magnesium protoporphyrin + 2 H+ (R03877, EC 6.6.1.1). Catalysed by magnesium chelatase subunit D: bchD (L6494_23380); magnesium chelatase subunit I: bchI (L6494_21060).
Links NADPH + Magnesium protoporphyrin monomethyl ester and NADP+ + Divinylprotochlorophyllide. Magnesium protoporphyrin monomethyl ester + 3 NADPH + 3 H+ + 3 Oxygen <=> Divinylprotochlorophyllide + 3 NADP+ + 5 H2O (R10068, EC 1.14.13.81). Catalysed by magnesium-protoporphyrin IX monomethyl ester (oxidative) cyclase: acsF (L6494_02150), acsF (L6494_02960), acsF (L6494_18090).
Chlorophyllide <=> Chlorophyll a. Chlorophyllide + Phytyl diphosphate <=> Chlorophyll a + Diphosphate (R06284, EC 2.5.1.62). Catalysed by chlorophyll/bacteriochlorophyll a synthase: chlG (L6494_01240).
Protochlorophyllide <=> Chlorophyllide. Chlorophyllide + Oxidized ferredoxin + 2 ADP + 2 Orthophosphate <=> Protochlorophyllide + Reduced ferredoxin + 2 ATP + 2 H2O (R06282, EC 1.3.7.7). Catalysed by light-independent protochlorophyllide reductase subunit L: bchL (L6494_03660).
Hydroxyproline <=> L-1-Pyrroline-3-hydroxy-5-carboxylate. Hydroxyproline + NAD+ <=> L-1-Pyrroline-3-hydroxy-5-carboxylate + NADH + H+ (R03291, EC 1.5.1.2). Catalysed by pyrroline-5-carboxylate reductase: proC.
Hydroxyproline <=> L-1-Pyrroline-3-hydroxy-5-carboxylate. Hydroxyproline + NADP+ <=> L-1-Pyrroline-3-hydroxy-5-carboxylate + NADPH + H+ (R03293, EC 1.5.1.2). Catalysed by pyrroline-5-carboxylate reductase: proC.
UMP <=> Uridine. UMP + H2O <=> Uridine + Orthophosphate (R00963, EC 3.1.3.5). Catalysed by 5'/3'-nucleotidase: surE.
UMP <=> Uracil. UMP + Diphosphate <=> Uracil + 5-Phospho-alpha-D-ribose 1-diphosphate (R00966, EC 2.4.2.9). Catalysed by uracil phosphoribosyltransferase: upp (L6494_26520); pyrimidine operon attenuation protein / uracil phosphoribosyltransferase: pyrR (L6494_03500).
Undecaprenyl-diphospho-N-acetylmuramoyl-L-alanyl-D-glutamyl-meso-2,6-diaminopimeloyl-D-alanyl-D-alanine <=> Undecaprenyl-diphospho-N-acetylmuramoyl-(N-acetylglucosamine)-L-alanyl-D-glutamyl-meso-2,6-diaminopimeloyl-D-alanyl-D-alanine. Undecaprenyl-diphospho-N-acetylmuramoyl-L-alanyl-D-glutamyl-meso-2,6-diaminopimeloyl-D-alanyl-D-alanine + UDP-N-acetyl-alpha-D-glucosamine <=> Undecaprenyl-diphospho-N-acetylmuramoyl-(N-acetylglucosamine)-L-alanyl-D-glutamyl-meso-2,6-diaminopimeloyl-D-alanyl-D-alanine + UDP (R05032, EC 2.4.1.227). Catalysed by UDP-N-acetylglucosamine--N-acetylmuramyl-(pentapeptide) pyrophosphoryl-undecaprenol N-acetylglucosamine transferase: murG (L6494_02370).
(Indol-3-yl)acetamide <=> Indole-3-acetate. (Indol-3-yl)acetamide + H2O <=> Indole-3-acetate + Ammonia (R03096, EC 3.5.1.4). Catalysed by amidase: L6494_16365.
Nicotinate D-ribonucleotide <=> Nicotinate D-ribonucleoside. Nicotinate D-ribonucleotide + H2O <=> Nicotinate D-ribonucleoside + Orthophosphate (R03346, EC 3.1.3.5). Catalysed by 5'/3'-nucleotidase: surE.
L-Alanine <=> D-Alanine (R00401, EC 5.1.1.1). Catalysed by alanine racemase: alr (L6494_15540).
4-Guanidinobutanamide <=> 4-Guanidinobutanoate. 4-Guanidinobutanamide + H2O <=> 4-Guanidinobutanoate + Ammonia (R03180, EC 3.5.1.4). Catalysed by amidase: L6494_16365.
Indole <=> L-Tryptophan. L-Serine + Indole <=> L-Tryptophan + H2O (R00674, EC 4.2.1.20). Catalysed by tryptophan synthase alpha chain: trpA.
Thymidine <=> dTMP. dTMP + H2O <=> Thymidine + Orthophosphate (R01569, EC 3.1.3.5). Catalysed by 5'/3'-nucleotidase: surE.
7,8-Diaminononanoate <=> 8-Amino-7-(carboxyamino)nonanoate. 7,8-Diaminononanoate + CO2 <=> 8-Amino-7-(carboxyamino)nonanoate (R12933, EC 6.3.3.3). Catalysed by dethiobiotin synthetase: bioD.
Urea <=> HCO3-. Urea + 2 H2O <=> HCO3- + 2 Ammonia (R13420, EC 3.5.1.5). Catalysed by urease subunit alpha: ureC (L6494_10940); urease subunit gamma: ureA (L6494_06765).
Maltose <=> D-Glucose. Amylose + n D-Glucose <=> n Maltose (R05196, EC 2.4.1.25). Catalysed by 4-alpha-glucanotransferase: malQ.
S-Formylglutathione <=> Formate. S-Formylglutathione + H2O <=> Formate + Glutathione (R00527, EC 3.1.2.12). Catalysed by S-formylglutathione hydrolase: fghA (L6494_10055).
Propanoate <=> Propanoyl-CoA. ATP + Propanoate + CoA <=> AMP + Diphosphate + Propanoyl-CoA (R00925, EC 6.2.1.1). Catalysed by acetyl-CoA synthetase: acs.
3,4-Dihydroxymandelaldehyde <=> 3,4-Dihydroxyphenylethyleneglycol. 3,4-Dihydroxyphenylethyleneglycol + NAD+ <=> 3,4-Dihydroxymandelaldehyde + NADH + H+ (R04880, EC 1.1.1.1). Catalysed by acetaldehyde dehydrogenase / alcohol dehydrogenase: adhE.
Creatinine <=> N-Methylhydantoin. Creatinine + H2O <=> N-Methylhydantoin + Ammonia (R02922, EC 3.5.4.21). Catalysed by cytosine/creatinine deaminase: L6494_00560.
N-Methylhydantoin <=> N-Carbamoylsarcosine. ATP + N-Methylhydantoin + 2 H2O <=> ADP + Orthophosphate + N-Carbamoylsarcosine (R03187, EC 3.5.2.14). Catalysed by N-methylhydantoinase B: L6494_11665.
L-Glutamate 5-semialdehyde <=> L-Glutamate. L-Glutamate 5-semialdehyde + NAD+ + H2O <=> L-Glutamate + NADH + H+ (R00245, EC 1.2.1.88). Catalysed by RHH-type transcriptional regulator, proline utilization regulon repressor / proline dehydrogenase / delta 1-pyrroline-5-carboxylate dehydrogenase: pruA.
sn-Glycerol 3-phosphate <=> Glycerol. ATP + Glycerol <=> ADP + sn-Glycerol 3-phosphate (R00847, EC 2.7.1.30). Catalysed by glycerol kinase: glpK (L6494_04340).
N-Acetyl-D-glucosamine 6-phosphate <=> D-Glucosamine 6-phosphate. N-Acetyl-D-glucosamine 6-phosphate + H2O <=> D-Glucosamine 6-phosphate + Acetate (R02059, EC 3.5.1.25). Catalysed by N-acetylglucosamine-6-phosphate deacetylase: nagA (L6494_21740).
N-Acetyl-D-glucosamine 6-phosphate <=> N-Acetylmuramic acid 6-phosphate. (R)-Lactate + N-Acetyl-D-glucosamine 6-phosphate <=> N-Acetylmuramic acid 6-phosphate + H2O (R08555, EC 4.2.1.126). Catalysed by N-acetylmuramic acid 6-phosphate etherase: murQ (L6494_03315).
CDP-diacylglycerol <=> Phosphatidylglycerophosphate. CDP-diacylglycerol + sn-Glycerol 3-phosphate <=> CMP + Phosphatidylglycerophosphate (R01801, EC 2.7.8.5). Catalysed by CDP-diacylglycerol---glycerol-3-phosphate 3-phosphatidyltransferase: pgsA (L6494_04885).
Glutathione disulfide <=> Glutathione. 2 Glutathione + NADP+ <=> Glutathione disulfide + NADPH + H+ (R00115, EC 1.8.1.7). Catalysed by glutathione reductase (NADPH): gor (L6494_07030), gorA (L6494_23525).
Peptide <=> L-Proline. Peptide + H2O <=> L-Proline + Peptide (R00135, EC 3.4.11.5). Catalysed by proline iminopeptidase: pip (L6494_17365).
ITP <=> IMP. ITP + H2O <=> IMP + Diphosphate (R00720, EC 3.6.1.66). Catalysed by XTP/dITP diphosphohydrolase: rdgB.
ITP <=> IDP. ATP + IDP <=> ADP + ITP (R00722, EC 2.7.4.6). Catalysed by nucleoside-diphosphate kinase: ndk.
Ethanol <=> Acetaldehyde. Ethanol + NAD+ <=> Acetaldehyde + NADH + H+ (R00754, EC 1.1.1.1). Catalysed by acetaldehyde dehydrogenase / alcohol dehydrogenase: adhE.
D-Ribose <=> D-Ribose 5-phosphate. ATP + D-Ribose <=> ADP + D-Ribose 5-phosphate (R01051, EC 2.7.1.15). Catalysed by ribokinase: rbsK (L6494_00555).
Butanal <=> Butanoyl-CoA. Butanal + CoA + NAD+ <=> Butanoyl-CoA + NADH + H+ (R01172, EC 1.2.1.10). Catalysed by acetaldehyde dehydrogenase / alcohol dehydrogenase: adhE.
Acyl-[acyl-carrier protein] <=> trans-2,3-Dehydroacyl-[acyl-carrier protein]. Acyl-[acyl-carrier protein] + NADP+ <=> trans-2,3-Dehydroacyl-[acyl-carrier protein] + NADPH + H+ (R01404, EC 1.3.1.10). Catalysed by enoyl-[acyl-carrier protein] reductase I: fabI.
5-Methylcytosine <=> Thymine. 5-Methylcytosine + H2O <=> Thymine + Ammonia (R01411, EC 3.5.4.1). Catalysed by cytosine/creatinine deaminase: L6494_00560.
Deoxycytidine <=> dCMP. dCMP + H2O <=> Deoxycytidine + Orthophosphate (R01664, EC 3.1.3.5). Catalysed by 5'/3'-nucleotidase: surE.
(R)-S-Lactoylglutathione <=> (R)-Lactate. (R)-S-Lactoylglutathione + H2O <=> Glutathione + (R)-Lactate (R01736, EC 3.1.2.6). Catalysed by hydroxyacylglutathione hydrolase: gloB (L6494_08785).
Nicotinamide-beta-riboside <=> Nicotinamide D-ribonucleotide. Nicotinamide D-ribonucleotide + H2O <=> Nicotinamide-beta-riboside + Orthophosphate (R02323, EC 3.1.3.5). Catalysed by 5'/3'-nucleotidase: surE.
Deoxyuridine <=> dUMP. dUMP + H2O <=> Deoxyuridine + Orthophosphate (R02102, EC 3.1.3.5). Catalysed by 5'/3'-nucleotidase: surE.
(R)-S-Lactoylglutathione <=> Methylglyoxal. (R)-S-Lactoylglutathione <=> Glutathione + Methylglyoxal (R02530, EC 4.4.1.5). Catalysed by lactoylglutathione lyase: gloA (L6494_21585).
2-Deoxy-D-ribose 5-phosphate <=> Deoxyribose. 2-Deoxy-D-ribose 5-phosphate + ADP <=> Deoxyribose + ATP (R02750, EC 2.7.1.15). Catalysed by ribokinase: rbsK.
UDP-N-acetylmuramoyl-L-alanine <=> UDP-N-acetylmuramoyl-L-alanyl-D-glutamate. ATP + UDP-N-acetylmuramoyl-L-alanine + D-Glutamate <=> ADP + Orthophosphate + UDP-N-acetylmuramoyl-L-alanyl-D-glutamate (R02783, EC 6.3.2.9). Catalysed by UDP-N-acetylmuramoylalanine--D-glutamate ligase: murD (L6494_24205).
MurAc(oyl-L-Ala-D-gamma-Glu-L-Lys-D-Ala-D-Ala)-diphospho-undecaprenol <=> Undecaprenyl-diphospho-N-acetylmuramoyl-(N-acetylglucosamine)-L-alanyl-gamma-D-glutamyl-L-lysyl-D-alanyl-D-alanine. MurAc(oyl-L-Ala-D-gamma-Glu-L-Lys-D-Ala-D-Ala)-diphospho-undecaprenol + UDP-N-acetyl-alpha-D-glucosamine <=> Undecaprenyl-diphospho-N-acetylmuramoyl-(N-acetylglucosamine)-L-alanyl-gamma-D-glutamyl-L-lysyl-D-alanyl-D-alanine + UDP (R05662, EC 2.4.1.227). Catalysed by UDP-N-acetylglucosamine--N-acetylmuramyl-(pentapeptide) pyrophosphoryl-undecaprenol N-acetylglucosamine transferase: murG.
XTP <=> Xanthosine 5'-phosphate. XTP + H2O <=> Xanthosine 5'-phosphate + Diphosphate (R02720, EC 3.6.1.66). Catalysed by XTP/dITP diphosphohydrolase: rdgB.
3'-AMP <=> Adenosine. 3'-AMP + H2O <=> Adenosine + Orthophosphate (R01562, EC 3.1.3.6). Catalysed by 5'/3'-nucleotidase: surE.
3'-UMP <=> Uridine. 3'-UMP + H2O <=> Uridine + Orthophosphate (R01877, EC 3.1.3.6). Catalysed by 5'/3'-nucleotidase: surE.
Cyanate <=> Carbamate. Cyanate + H+ + HCO3- <=> CO2 + Carbamate (R03546, EC 4.2.1.104). Catalysed by cyanate lyase: cynS (L6494_17535).
Carbamate <=> Carbamoyl phosphate. ATP + Carbamate <=> ADP + Carbamoyl phosphate (R01395, EC 6.3.5.5). Catalysed by carbamoyl-phosphate synthase large subunit: L6494_24030; carbamoyl-phosphate synthase small subunit: carA.
L-Selenocysteine <=> L-Alanine + Hydrogen selenide. L-Selenocysteine + Reduced acceptor <=> Hydrogen selenide + L-Alanine + Acceptor (R03599, EC 4.4.1.16). Catalysed by cysteine desulfurase / selenocysteine lyase: L6494_06045.
Glutaminyl-tRNA <=> L-Glutamyl-tRNA(Gln). Glutaminyl-tRNA + L-Glutamate + Orthophosphate + ADP <=> L-Glutamyl-tRNA(Gln) + L-Glutamine + ATP + H2O (R03905, EC 6.3.5.7). Catalysed by aspartyl-tRNA(Asn)/glutamyl-tRNA(Gln) amidotransferase subunit B: gatB (L6494_04530); aspartyl-tRNA(Asn)/glutamyl-tRNA(Gln) amidotransferase subunit C: gatC (L6494_15800).
3'-CMP <=> Cytidine. 3'-CMP + H2O <=> Cytidine + Orthophosphate (R02370, EC 3.1.3.6). Catalysed by 5'/3'-nucleotidase: surE.
Selenohomocysteine <=> L-Selenomethionine. Selenohomocysteine + 5-Methyltetrahydropteroyltri-L-glutamate <=> L-Selenomethionine + Tetrahydropteroyltri-L-glutamate (R09365, EC 2.1.1.13). Catalysed by 5-methyltetrahydrofolate--homocysteine methyltransferase: metH.
Guanosine 3'-phosphate <=> Guanosine. Guanosine 3'-phosphate + H2O <=> Guanosine + Orthophosphate (R02148, EC 3.1.3.6). Catalysed by 5'/3'-nucleotidase: surE.
trans-3-Chloroallyl aldehyde <=> trans-3-Chloro-2-propene-1-ol. trans-3-Chloro-2-propene-1-ol + NAD+ <=> trans-3-Chloroallyl aldehyde + NADH + H+ (R05233, EC 1.1.1.1). Catalysed by acetaldehyde dehydrogenase / alcohol dehydrogenase: adhE.
cis-3-Chloroallyl aldehyde <=> cis-3-Chloro-2-propene-1-ol. cis-3-Chloro-2-propene-1-ol + NAD+ <=> cis-3-Chloroallyl aldehyde + NADH + H+ (R05234, EC 1.1.1.1). Catalysed by acetaldehyde dehydrogenase / alcohol dehydrogenase: adhE.
Cobalt-precorrin 3 <=> Cobalt-precorrin 4. Cobalt-precorrin 3 + S-Adenosyl-L-methionine <=> Cobalt-precorrin 4 + S-Adenosyl-L-homocysteine (R05809, EC 2.1.1.131). Catalysed by cobalt-precorrin 5A hydrolase / cobalt-factor III methyltransferase / precorrin-3B C17-methyltransferase: cobJ.
Chlorophyll b <=> Chlorophyllide b. Chlorophyllide b + Phytyl diphosphate <=> Chlorophyll b + Diphosphate (R09067, EC 2.5.1.62). Catalysed by chlorophyll/bacteriochlorophyll a synthase: chlG.
gamma-L-Glutamyl-L-2-aminobutyrate <=> Ophthalmate. ATP + gamma-L-Glutamyl-L-2-aminobutyrate + Glycine <=> ADP + Orthophosphate + Ophthalmate (R10994, EC 6.3.2.3). Catalysed by glutathione synthase: gshB.
Acyl-[acyl-carrier protein] <=> Acyl phosphate. Acyl-[acyl-carrier protein] + Orthophosphate <=> Acyl phosphate + Acyl-carrier protein (R12240, EC 2.3.1.274). Catalysed by phosphate acyltransferase: plsX (L6494_17065).
Acyl-[acyl-carrier protein] + Malonyl-[acyl-carrier protein] <=> 3-Oxoacyl-[acyl-carrier protein] + CO2 + Acyl-carrier protein (R02768, EC 2.3.1.179). Catalysed by 3-oxoacyl-[acyl-carrier-protein] synthase II: fabF.

[Other genes on the map]
apcB (L6494_20950): allophycocyanin beta subunit [K02093]
atpE (L6494_20900): F-type H+-transporting ATPase subunit c [K02110]
atpA (L6494_20880): F-type H+/Na+-transporting ATPase subunit alpha [K02111; EC 7.1.2.2, 7.2.2.1]
atpD (L6494_13915): F-type H+/Na+-transporting ATPase subunit beta [K02112; EC 7.1.2.2, 7.2.2.1]
ctaD (L6494_03230): cytochrome c oxidase subunit I [K02274; EC 7.1.1.9]
ctaD (L6494_04120): cytochrome c oxidase subunit I [K02274; EC 7.1.1.9]
ctaD (L6494_15280): cytochrome c oxidase subunit I [K02274; EC 7.1.1.9]
cpcA (L6494_00775): phycocyanin alpha chain [K02284]
cpcA (L6494_18770): phycocyanin alpha chain [K02284]
petA (L6494_13515): apocytochrome f [K02634]
petD (L6494_19255): cytochrome b6-f complex subunit 4 [K02637]
petE (L6494_04670): plastocyanin [K02638]
petG (L6494_17940): cytochrome b6-f complex subunit 5 [K02640]
petL (L6494_26155): cytochrome b6-f complex subunit 6 [K02642]
psaI (L6494_11865): photosystem I subunit VIII [K02696]
psaJ (L6494_10555): photosystem I subunit IX [K02697]
psaK (L6494_21610): photosystem I subunit X [K02698]
psaK (L6494_21615): photosystem I subunit X [K02698]
psaK (L6494_24425): photosystem I subunit X [K02698]
psbB (L6494_21370): photosystem II CP47 chlorophyll apoprotein [K02704]
psbE (L6494_11885): photosystem II cytochrome b559 subunit alpha [K02707]
psbF (L6494_11880): photosystem II cytochrome b559 subunit beta [K02708]
psbH (L6494_17225): photosystem II PsbH protein [K02709]
pbpC (L6494_08810): penicillin-binding protein 1C [K05367; EC 2.4.99.28]
cpeA (L6494_12940): phycoerythrin alpha chain [K05376]
L6494_00730: phycobilisome rod-core linker polypeptide [K05379]
L6494_18750: HEAT repeat domain-containing protein [K05384]
mrdA (L6494_22025): penicillin-binding protein 2 [K05515; EC 3.4.16.4]

[Modules complete in this genome]
Lysine biosynthesis, DAP aminotransferase pathway, aspartate => lysine (M00527)
Tryptophan biosynthesis, chorismate => tryptophan (M00023)
De novo purine biosynthesis, PRPP + glutamine => IMP (M00048)
Adenine ribonucleotide biosynthesis, IMP => ADP,ATP (M00049)
NAD(P)H:quinone oxidoreductase, chloroplasts and cyanobacteria (M00145)
Citrate cycle, first carbon oxidation, oxaloacetate => 2-oxoglutarate (M00010)
Pentose phosphate pathway, oxidative phase, glucose-6P => ribulose-5P (M00006)
Glycolysis (Embden-Meyerhof pathway), glucose => pyruvate (M00001)
Pentose phosphate pathway, non-oxidative phase, fructose-6P => ribose-5P (M00007)
Coenzyme A biosynthesis, pantothenate => CoA (M00120)
Heme biosynthesis, plants and bacteria, glutamate => heme (M00121)
C5 isoprenoid biosynthesis, non-mevalonate pathway (M00096)
Assimilatory sulfate reduction, sulfate => H2S (M00176)
Cytochrome c oxidase, prokaryotes (M00155)
F-type ATPase, prokaryotes and chloroplasts (M00157)
Leucine biosynthesis, 2-oxoisovalerate => 2-oxoisocaproate (M00432)
Fatty acid biosynthesis, elongation (M00083)
Photosystem II (M00161)
CAM (Crassulacean acid metabolism), dark (M00168)
Pyruvate oxidation, pyruvate => acetyl-CoA (M00307)
dTDP-L-Rha biosynthesis, Glc-1P => dTDP-L-Rha (M00793)
Glycogen biosynthesis, glucose-1P => glycogen/starch (M00854)
Lipoic acid biosynthesis, plants and bacteria, octanoyl-ACP => dihydrolipoyl-E2/H (M00881)
Proline degradation, proline => glutamate (M00970)
Phylloquinone biosynthesis, chorismate (+ phytyl-PP) => phylloquinol (M00932)
UDP-GlcNAc biosynthesis, prokaryotes, Fru-6P => UDP-GlcNAc (M00909)
UDP-MurNAc biosynthesis, Fru-6P => UDP-MurNAc (M00995)
PreQ1 biosynthesis, GTP => 7-Aminomethyl-7-deazaguanine (M00988)
Ornithine-ammonia cycle (M00978)
GDP-Man biosynthesis, Fru-6P => GDP-Man (M01000)
